agita_genomic (mishakula-group/Dechloromonas_agitata_GSM): UDP-N-acetyl-D-glucosamine biosynthesis I
Organism: an organism or community that the file does not name
9 reactions and 4 genes.

- D-glucose-6-phosphate-c0 <=> D-fructose-6-phosphate in the cytosol. D-glucose-6-phosphate aldose-ketose-isomerase (EC 5.3.1.9), encoded by NZ_KI912532_1_1506005_1504437.
- L-Glutamine-c0 + D-fructose-6-phosphate <=> L-Glutamate-c0 + D-Glucosamine phosphate-c0 in the cytosol. L-glutamine:D-fructose-6-phosphate isomerase (deaminating) (EC 2.6.1.16, 5.3.1.19), encoded by NZ_KI912532_1_1185564_1183744.
- D-Glucosamine1-phosphate-c0 <=> D-Glucosamine phosphate-c0 in the cytosol. D-Glucosamine 1-phosphate 1,6-phosphomutase (EC 5.4.2.10), encoded by NZ_KI912532_1_25316_23973.
- L-Glutamine-c0 + beta-D-Fructose 6-phosphate-c0 <=> L-Glutamate-c0 + D-Glucosamine phosphate-c0 in the cytosol. L-glutamine:D-fructose-6-phosphate isomerase (deaminating) (EC 2.6.1.16, 5.3.1.19), encoded by NZ_KI912532_1_1185564_1183744.
- beta-D-Glucose 6-phosphate-c0 <=> D-fructose-6-phosphate in the cytosol. beta-D-Glucose 6-phosphate ketol-isomerase (EC 5.3.1.9), encoded by NZ_KI912532_1_1506005_1504437.
- D-glucose-6-phosphate-c0 <=> beta-D-Glucose 6-phosphate-c0 in the cytosol. alpha-D-Glucose 6-phosphate ketol-isomerase (EC 5.3.1.9), encoded by NZ_KI912532_1_1506005_1504437.
- Acetyl-CoA-c0 + D-Glucosamine1-phosphate-c0 => H+-c0 + CoA-c0 + N-Acetyl-D-glucosamine1-phosphate-c0 in the cytosol. Acetyl-CoA:D-glucosamine-1-phosphate N-acetyltransferase (EC 2.3.1.157), encoded by NZ_KI912532_1_626205_624850.
- UTP-c0 + N-Acetyl-D-glucosamine1-phosphate-c0 <=> PPi-c0 + UDP-N-acetylglucosamine-c0 in the cytosol. UTP:N-acetyl-alpha-D-glucosamine-1-phosphate uridylyltransferase (EC 2.7.7.23), encoded by NZ_KI912532_1_626205_624850.
- alpha-D-Glucose 6-phosphate-c0 <=> beta-D-Fructose 6-phosphate-c0 in the cytosol. alpha-D-Glucose 6-phosphate ketol-isomerase (EC 5.3.1.9), encoded by NZ_KI912532_1_1506005_1504437.

Genes: NZ_KI912532_1_626205_624850, NZ_KI912532_1_1185564_1183744, NZ_KI912532_1_1506005_1504437, NZ_KI912532_1_25316_23973